One subsystem of AGORA2 Streptococcus agalactiae GB00084, a genome-scale metabolic model of Streptococcus agalactiae GB00084, version 2.01: 19 reactions and 27 genes.

reaction | equation | compartment | EC | gene rule | PMID
Hexosaminidase | N,N-diacetylchitobiose + Water <-> 2 N-acetyl-D-glucosamine | cytosol | 3.2.1.52 | SAG0308_RS119230 | -
N-Acetylglucosamine Kinase | N-acetyl-D-glucosamine + ATP -> N-acetyl-D-glucosamine 6-phosphate(2-) + ADP + proton | cytosol | 2.7.1.59 | - | -
Phosphoacetylglucosamine Mutase | N-acetyl-D-glucosamine 6-phosphate(2-) <-> N-Acetyl-D-glucosamine 1-phosphate | cytosol | 5.4.2.3 | WP_000708017.1 or WP_000077147.1 or SAG0308_RS117815 or SAG0308_RS117820 | -
UDP-N-Acetylglucosamine Diphosphorylase | N-Acetyl-D-glucosamine 1-phosphate + proton + UTP -> Diphosphate + UDP-N-acetyl-alpha-D-glucosamine(2-) | cytosol | 2.7.7.23 | 1154899.3.1797_5_4.peg | -
UDP-N-acetylglucosamine 2-epimerase | UDP-N-acetyl-alpha-D-glucosamine(2-) <-> UDP-N-acetyl-D-mannosamine | cytosol | 5.1.3.14 | WP_000717637.1 or SAG0308_RS117725 | -
beta-1,4-N-acetylmannosaminyltransferase | UDP-N-acetyl-D-mannosamine + Undecaprenyl diphospho N-acetyl-glucosamine <-> N-Acetyl-beta-D-mannosaminyl-1,4-N-acetyl-D- glucosaminyldiphosphoundecaprenol + proton + UDP | cytosol | 2.4.1.187 | - | -
UDP-N-acetyl-D-glucosamine 2-epimerase (Hydrolysis) | Water + UDP-N-acetyl-alpha-D-glucosamine(2-) <-> N-acetyl-D-mannosamine + proton + UDP | cytosol | 3.2.1.183, 5.1.3.14, 5.1.3.7 | SAG0308_RS117725 or WP_000717637.1 | -
N-acetylneuraminate synthase | N-acetyl-D-mannosamine + Water + Phosphoenolpyruvate -> N-acetylneuraminate + hydrogenphosphate | cytosol | 2.5.1.56, 4.1.3.19 | (SAG0308_RS117730 or WP_000262512.1) or WP_000578149.1 | -
N-Acetylneuraminate lyase | N-acetylneuraminate -> N-acetyl-D-mannosamine + Pyruvate | cytosol | 4.1.3.3 | (WP_000654092.1 or SAG0308_RS115870) or (SAG0308_RS115870 or WP_000654092.1) | -
N-Acetyl-D-Mannosamine Kinase | N-acetyl-D-mannosamine + ATP -> N-acetyl-D-mannosamine 6-phosphate(2-) + ADP + proton | cytosol | 2.7.1.60 | SAG0308_RS115875 | -
N-Acetylneuraminate 9-Phosphate Pyruvate-Lyase (Pyruvate-Phosphorylating) | N-acetyl-D-mannosamine 6-phosphate(2-) + Water + Phosphoenolpyruvate -> N-Acetylneuraminate 9-phosphate + hydrogenphosphate | cytosol | 2.5.1.57 | WP_000578149.1 | -
N-acetylmannosamine 6-phosphate epimerase | N-acetyl-D-mannosamine 6-phosphate(2-) <-> N-acetyl-D-glucosamine 6-phosphate(2-) | cytosol | 5.1.3.9 | WP_001120330.1 or SAG0308_RS115840 | -
N-Acetylglucosamine-6-Phosphate Deacetylase | N-acetyl-D-glucosamine 6-phosphate(2-) + Water -> Acetate + D-Glucosamine 6-phosphate | cytosol | 3.5.1.25 | SAG0308_RS114180 or nagA [WP_000170470.1] | -
Glucosamine-6-Phosphate Deaminase | D-Glucosamine 6-phosphate + Water -> D-Fructose 6-phosphate + Ammonium | cytosol | 3.5.99.6 | SAG0308_RS119690 or WP_001263956.1 | -
Glutamine-Fructose-6-Phosphate Transaminase | D-Fructose 6-phosphate + L-glutamine -> D-Glucosamine 6-phosphate + L-glutamate | cytosol | 2.6.1.16 | 1154899.3.92.peg | -
CMP Sialic Acid Synthase | N-acetylneuraminate + CTP -> CMP-N-acetyl-beta-neuraminate(2-) + Diphosphate | cytosol | 2.7.7.43 | SAG0308_RS117715 | -
UDP-N-Acetylglucosamine 4-Epimerase | UDP-N-acetyl-alpha-D-glucosamine(2-) <-> UDP-N-acetyl-D-galactosamine(2-) | cytosol | 5.1.3.7 | SAG0308_RS113575 | -
UDP-N-acetylglucosamine 1-carboxyvinyltransferase (EC 2.5.1.7) | Phosphoenolpyruvate + UDP-N-acetyl-alpha-D-glucosamine(2-) <-> hydrogenphosphate + UDP-N-acetyl-3-O-(1-carboxyvinyl)-D-glucosamine | cytosol | 2.5.1.7 | WP_001226244.1 or SAG0308_RS120000 or SAG0308_RS119885 or murA [WP_000357877.1] | -
UDPglucosamine 4-epimerase | UDP-glucosamine <-> UDP-galactosamine | cytosol | - | SAG0308_RS113575 | -

Genes: WP_000708017.1, WP_000077147.1, SAG0308_RS117815, SAG0308_RS117820, WP_000578149.1, SAG0308_RS117730, WP_000262512.1, WP_000654092.1, SAG0308_RS115870, SAG0308_RS114180, nagA, SAG0308_RS119230, WP_001120330.1, SAG0308_RS115840, SAG0308_RS115875, SAG0308_RS117715, SAG0308_RS113575, SAG0308_RS119690, WP_001263956.1, 1154899.3.92.peg, WP_000717637.1, SAG0308_RS117725, WP_001226244.1, SAG0308_RS120000, SAG0308_RS119885, murA, 1154899.3.1797_5_4.peg

Subsystem: Aminosugar metabolism